One subsystem of Model Exported from COBRA Toolbox (emilpaulitz/PCM), a genome-scale metabolic model of Arabidopsis thaliana: 416 reactions and 4 genes (part 4 of 4).

319. phytyl ester synthase, EC 2.3.1.-
   [FA0706] 18:0-acp [Stearoyl-(acyl-carrier-protein)] [chloroplast] + [GL0201] DG(18:2(9Z,12Z)/16:3(7Z,10Z,13Z)), prokaryotic [chloroplastMembrane] + 0.548569 prot_Q9ZVN2 [chloroplast] -> holo-[acyl-carrier-protein] [chloroplast] + [GL0301] TG(18:2(9Z,12Z)/16:3(7Z,10Z,13Z)/18:0) [plastoglobuli]
   Genes: PES1

320. phytyl ester synthase, EC 2.3.1.-
   [FA0706] 18:0-acp [Stearoyl-(acyl-carrier-protein)] [chloroplast] + [GL0201] DG(18:2(9Z,12Z)/16:3(7Z,10Z,13Z)), prokaryotic [chloroplastMembrane] + 0.55141 prot_Q9LW26 [chloroplast] -> holo-[acyl-carrier-protein] [chloroplast] + [GL0301] TG(18:2(9Z,12Z)/16:3(7Z,10Z,13Z)/18:0) [plastoglobuli]
   Genes: PES2

321. galactolipid galactosyltransferase, EC 2.4.1.184
   [GL0501] MGDG(16:0/16:1(7Z)) [chloroplastMembrane] + [GL0501] MGDG(18:3(9Z,12Z,15Z)/16:2(7Z,10Z)), prokaryotic [chloroplastMembrane] + 0.033898 prot_Q93Y07 [chloroplast] -> [GL0201] DG(16:1(7Z)_16:0) [chloroplastMembrane] + [GL0501] DGDG(18:3(9Z,12Z,15Z)/16:2(7Z,10Z)), prokaryotic [chloroplastMembrane]
   Genes: SFR2
   KEGG R04472; MetaNetX MNXR148753

322. galactolipid galactosyltransferase, EC 2.4.1.184
   [GL0501] MGDG(18:3(9Z,12Z,15Z)/18:3(9Z,12Z,15Z)) [chloroplastMembrane] + [GL0501] MGDG(18:2(9Z,12Z)/16:3(7Z,10Z,13Z)), prokaryotic [chloroplastMembrane] + 0.033898 prot_Q93Y07 [chloroplast] -> [GL0501] DGDG(18:3(9Z,12Z,15Z)/18:3(9Z,12Z,15Z)) [chloroplastMembrane] + [GL0201] DG(18:2(9Z,12Z)/16:3(7Z,10Z,13Z)), prokaryotic [chloroplastMembrane]
   Genes: SFR2
   KEGG R04472; MetaNetX MNXR148753

323. galactolipid galactosyltransferase, EC 2.4.1.184
   [GL0501] MGDG(18:2(9Z,12Z)/16:3(7Z,10Z,13Z)), prokaryotic [chloroplastMembrane] + [GL0501] MGDG(18:3(9Z,12Z,15Z)/16:2(7Z,10Z)), prokaryotic [chloroplastMembrane] + 0.033898 prot_Q93Y07 [chloroplast] -> [GL0501] DGDG(18:3(9Z,12Z,15Z)/16:2(7Z,10Z)), prokaryotic [chloroplastMembrane] + [GL0201] DG(18:2(9Z,12Z)/16:3(7Z,10Z,13Z)), prokaryotic [chloroplastMembrane]
   Genes: SFR2
   KEGG R04472; MetaNetX MNXR148753

324. galactolipid galactosyltransferase, EC 2.4.1.184
   [GL0501] MGDG(18:2(9Z,12Z)/16:3(7Z,10Z,13Z)), prokaryotic [chloroplastMembrane] + [GL0501] MGDG(18:3(9Z,12Z,15Z)/16:3(7Z,10Z,13Z)), prokaryotic [chloroplastMembrane] + 0.033898 prot_Q93Y07 [chloroplast] -> [GL0501] DGDG(18:3(9Z,12Z,15Z)/16:3(7Z,10Z,13Z)), prokaryotic [chloroplastMembrane] + [GL0201] DG(18:2(9Z,12Z)/16:3(7Z,10Z,13Z)), prokaryotic [chloroplastMembrane]
   Genes: SFR2
   KEGG R04472; MetaNetX MNXR148753

325. galactolipid galactosyltransferase, EC 2.4.1.184
   [GL0501] MGDG(18:2(9Z,12Z)_18:3(9Z,12Z,15Z)) [chloroplastMembrane] + [GL0501] MGDG(18:2(9Z,12Z)/16:3(7Z,10Z,13Z)), prokaryotic [chloroplastMembrane] + 0.033898 prot_Q93Y07 [chloroplast] -> [GL0201] DG(18:2(9Z,12Z)_18:3(9Z,12Z,15Z)) [chloroplastMembrane] + [GL0501] DGDG(18:2(9Z,12Z)/16:3(7Z,10Z,13Z)), prokaryotic [chloroplastMembrane]
   Genes: SFR2
   KEGG R04472; MetaNetX MNXR148753

326. galactolipid galactosyltransferase, EC 2.4.1.184
   [GL0501] MGDG(18:3(9Z,12Z,15Z)/18:3(9Z,12Z,15Z)) [chloroplastMembrane] + [GL0501] MGDG(18:2(9Z,12Z)/16:3(7Z,10Z,13Z)), prokaryotic [chloroplastMembrane] + 0.033898 prot_Q93Y07 [chloroplast] -> [GL0201] DG(18:3(9Z,12Z,15Z)/18:3(9Z,12Z,15Z)) [chloroplastMembrane] + [GL0501] DGDG(18:2(9Z,12Z)/16:3(7Z,10Z,13Z)), prokaryotic [chloroplastMembrane]
   Genes: SFR2
   KEGG R04472; MetaNetX MNXR148753

327. galactolipid galactosyltransferase, EC 2.4.1.184
   [GL0501] MGDG(18:2(9Z,12Z)_18:3(9Z,12Z,15Z)) [chloroplastMembrane] + [GL0501] MGDG(18:3(9Z,12Z,15Z)/16:2(7Z,10Z)), prokaryotic [chloroplastMembrane] + 0.033898 prot_Q93Y07 [chloroplast] -> [GL0501] DGDG(18:2(9Z,12Z)_18:3(9Z,12Z,15Z)) [chloroplastMembrane] + [GL0201] DG(18:3(9Z,12Z,15Z)/16:2(7Z,10Z)), prokaryotic [chloroplastMembrane]
   Genes: SFR2
   KEGG R04472; MetaNetX MNXR148753

328. phytyl ester synthase, EC 2.3.1.-
   [FA0706] 18:1(9Z)-acp [Oleoyl-(acyl-carrier-protein)] [chloroplast] + [GL0201] DG(18:3(9Z,12Z,15Z)/16:2(7Z,10Z)), prokaryotic [chloroplastMembrane] + 0.548569 prot_Q9ZVN2 [chloroplast] -> holo-[acyl-carrier-protein] [chloroplast] + [GL0301] TG(16:2(7Z,10Z)_18:1(9Z)_18:3(9Z,12Z,15Z)) [plastoglobuli]
   Genes: PES1

329. phytyl ester synthase, EC 2.3.1.-
   [FA0706] 18:1(9Z)-acp [Oleoyl-(acyl-carrier-protein)] [chloroplast] + [GL0201] DG(18:3(9Z,12Z,15Z)/16:2(7Z,10Z)), prokaryotic [chloroplastMembrane] + 0.55141 prot_Q9LW26 [chloroplast] -> holo-[acyl-carrier-protein] [chloroplast] + [GL0301] TG(16:2(7Z,10Z)_18:1(9Z)_18:3(9Z,12Z,15Z)) [plastoglobuli]
   Genes: PES2

330. phytyl ester synthase, EC 2.3.1.-
   [FA0705] CoA 18:2(9Z,12Z) [Linoleoyl-CoA] [chloroplastMembrane] + [GL0201] DG(18:3(9Z,12Z,15Z)/16:2(7Z,10Z)), prokaryotic [chloroplastMembrane] + 0.548569 prot_Q9ZVN2 [chloroplast] -> Coenzyme A [chloroplast] + [GL0301] TG(16:2(7Z,10Z)_18:2(9Z,12Z)_18:3(9Z,12Z,15Z)) [plastoglobuli]
   Genes: PES1

331. phytyl ester synthase, EC 2.3.1.-
   [FA0705] CoA 18:2(9Z,12Z) [Linoleoyl-CoA] [chloroplastMembrane] + [GL0201] DG(18:3(9Z,12Z,15Z)/16:2(7Z,10Z)), prokaryotic [chloroplastMembrane] + 0.55141 prot_Q9LW26 [chloroplast] -> Coenzyme A [chloroplast] + [GL0301] TG(16:2(7Z,10Z)_18:2(9Z,12Z)_18:3(9Z,12Z,15Z)) [plastoglobuli]
   Genes: PES2

332. phytyl ester synthase, EC 2.3.1.-
   [FA0705] CoA 18:3(9Z,12Z,15Z) [Linolenoyl-CoA] [chloroplastMembrane] + [GL0201] DG(18:3(9Z,12Z,15Z)/16:2(7Z,10Z)), prokaryotic [chloroplastMembrane] + 0.548569 prot_Q9ZVN2 [chloroplast] -> Coenzyme A [chloroplast] + [GL0301] TG(16:2(7Z,10Z)_18:3(9Z,12Z,15Z)_18:3(9Z,12Z,15Z)) [plastoglobuli]
   Genes: PES1

333. phytyl ester synthase, EC 2.3.1.-
   [FA0705] CoA 18:3(9Z,12Z,15Z) [Linolenoyl-CoA] [chloroplastMembrane] + [GL0201] DG(18:3(9Z,12Z,15Z)/16:2(7Z,10Z)), prokaryotic [chloroplastMembrane] + 0.55141 prot_Q9LW26 [chloroplast] -> Coenzyme A [chloroplast] + [GL0301] TG(16:2(7Z,10Z)_18:3(9Z,12Z,15Z)_18:3(9Z,12Z,15Z)) [plastoglobuli]
   Genes: PES2

334. phytyl ester synthase, EC 2.3.1.-
   [FA0706] 16:0-acp [Hexadecanoyl-[acyl-carrier-protein]] [chloroplast] + [GL0201] DG(18:3(9Z,12Z,15Z)/16:2(7Z,10Z)), prokaryotic [chloroplastMembrane] + 0.548569 prot_Q9ZVN2 [chloroplast] -> holo-[acyl-carrier-protein] [chloroplast] + [GL0301] TG(16:0_16:2(7Z,10Z)_18:3(9Z,12Z,15Z)) [plastoglobuli]
   Genes: PES1

335. phytyl ester synthase, EC 2.3.1.-
   [FA0706] 16:0-acp [Hexadecanoyl-[acyl-carrier-protein]] [chloroplast] + [GL0201] DG(18:3(9Z,12Z,15Z)/16:2(7Z,10Z)), prokaryotic [chloroplastMembrane] + 0.55141 prot_Q9LW26 [chloroplast] -> holo-[acyl-carrier-protein] [chloroplast] + [GL0301] TG(16:0_16:2(7Z,10Z)_18:3(9Z,12Z,15Z)) [plastoglobuli]
   Genes: PES2

336. phytyl ester synthase, EC 2.3.1.-
   [FA0705] CoA 16:1(7Z) [cis-hexadec-7-enoyl-CoA] [chloroplastMembrane] + [GL0201] DG(18:3(9Z,12Z,15Z)/16:2(7Z,10Z)), prokaryotic [chloroplastMembrane] + 0.548569 prot_Q9ZVN2 [chloroplast] -> Coenzyme A [chloroplast] + [GL0301] TG(16:1(7Z)_16:2(7Z,10Z)_18:3(9Z,12Z,15Z)) [plastoglobuli]
   Genes: PES1

337. phytyl ester synthase, EC 2.3.1.-
   [FA0705] CoA 16:1(7Z) [cis-hexadec-7-enoyl-CoA] [chloroplastMembrane] + [GL0201] DG(18:3(9Z,12Z,15Z)/16:2(7Z,10Z)), prokaryotic [chloroplastMembrane] + 0.55141 prot_Q9LW26 [chloroplast] -> Coenzyme A [chloroplast] + [GL0301] TG(16:1(7Z)_16:2(7Z,10Z)_18:3(9Z,12Z,15Z)) [plastoglobuli]
   Genes: PES2

338. phytyl ester synthase, EC 2.3.1.-
   [FA0705] CoA 16:2(7Z,10Z) [(7Z,10Z)-Hexadecadienoyl-CoA] [chloroplastMembrane] + [GL0201] DG(18:3(9Z,12Z,15Z)/16:2(7Z,10Z)), prokaryotic [chloroplastMembrane] + 0.548569 prot_Q9ZVN2 [chloroplast] -> Coenzyme A [chloroplast] + [GL0301] TG(16:2(7Z,10Z)_16:2(7Z,10Z)_18:3(9Z,12Z,15Z)) [plastoglobuli]
   Genes: PES1

339. phytyl ester synthase, EC 2.3.1.-
   [FA0705] CoA 16:2(7Z,10Z) [(7Z,10Z)-Hexadecadienoyl-CoA] [chloroplastMembrane] + [GL0201] DG(18:3(9Z,12Z,15Z)/16:2(7Z,10Z)), prokaryotic [chloroplastMembrane] + 0.55141 prot_Q9LW26 [chloroplast] -> Coenzyme A [chloroplast] + [GL0301] TG(16:2(7Z,10Z)_16:2(7Z,10Z)_18:3(9Z,12Z,15Z)) [plastoglobuli]
   Genes: PES2

340. phytyl ester synthase, EC 2.3.1.-
   [FA0705] CoA 16:3(7Z,10Z,13Z) [(7Z,10Z,13Z)-Hexadecatrienoyl-CoA] [chloroplastMembrane] + [GL0201] DG(18:3(9Z,12Z,15Z)/16:2(7Z,10Z)), prokaryotic [chloroplastMembrane] + 0.548569 prot_Q9ZVN2 [chloroplast] -> Coenzyme A [chloroplast] + [GL0301] TG(16:2(7Z,10Z)_16:3(7Z,10Z,13Z)_18:3(9Z,12Z,15Z)) [plastoglobuli]
   Genes: PES1

341. phytyl ester synthase, EC 2.3.1.-
   [FA0705] CoA 16:3(7Z,10Z,13Z) [(7Z,10Z,13Z)-Hexadecatrienoyl-CoA] [chloroplastMembrane] + [GL0201] DG(18:3(9Z,12Z,15Z)/16:2(7Z,10Z)), prokaryotic [chloroplastMembrane] + 0.55141 prot_Q9LW26 [chloroplast] -> Coenzyme A [chloroplast] + [GL0301] TG(16:2(7Z,10Z)_16:3(7Z,10Z,13Z)_18:3(9Z,12Z,15Z)) [plastoglobuli]
   Genes: PES2

342. phytyl ester synthase, EC 2.3.1.-
   [FA0706] 18:0-acp [Stearoyl-(acyl-carrier-protein)] [chloroplast] + [GL0201] DG(18:3(9Z,12Z,15Z)/16:2(7Z,10Z)), prokaryotic [chloroplastMembrane] + 0.548569 prot_Q9ZVN2 [chloroplast] -> holo-[acyl-carrier-protein] [chloroplast] + [GL0301] TG(18:3(9Z,12Z,15Z)/16:2(7Z,10Z)/18:0) [plastoglobuli]
   Genes: PES1

343. phytyl ester synthase, EC 2.3.1.-
   [FA0706] 18:0-acp [Stearoyl-(acyl-carrier-protein)] [chloroplast] + [GL0201] DG(18:3(9Z,12Z,15Z)/16:2(7Z,10Z)), prokaryotic [chloroplastMembrane] + 0.55141 prot_Q9LW26 [chloroplast] -> holo-[acyl-carrier-protein] [chloroplast] + [GL0301] TG(18:3(9Z,12Z,15Z)/16:2(7Z,10Z)/18:0) [plastoglobuli]
   Genes: PES2

344. galactolipid galactosyltransferase, EC 2.4.1.184
   [GL0501] MGDG(18:3(9Z,12Z,15Z)/18:3(9Z,12Z,15Z)) [chloroplastMembrane] + [GL0501] MGDG(18:3(9Z,12Z,15Z)/16:2(7Z,10Z)), prokaryotic [chloroplastMembrane] + 0.033898 prot_Q93Y07 [chloroplast] -> [GL0501] DGDG(18:3(9Z,12Z,15Z)/18:3(9Z,12Z,15Z)) [chloroplastMembrane] + [GL0201] DG(18:3(9Z,12Z,15Z)/16:2(7Z,10Z)), prokaryotic [chloroplastMembrane]
   Genes: SFR2
   KEGG R04472; MetaNetX MNXR148753

345. galactolipid galactosyltransferase, EC 2.4.1.184
   [GL0501] MGDG(18:3(9Z,12Z,15Z)/16:2(7Z,10Z)), prokaryotic [chloroplastMembrane] + [GL0501] MGDG(18:3(9Z,12Z,15Z)/16:3(7Z,10Z,13Z)), prokaryotic [chloroplastMembrane] + 0.033898 prot_Q93Y07 [chloroplast] -> [GL0501] DGDG(18:3(9Z,12Z,15Z)/16:3(7Z,10Z,13Z)), prokaryotic [chloroplastMembrane] + [GL0201] DG(18:3(9Z,12Z,15Z)/16:2(7Z,10Z)), prokaryotic [chloroplastMembrane]
   Genes: SFR2
   KEGG R04472; MetaNetX MNXR148753

346. galactolipid galactosyltransferase, EC 2.4.1.184
   [GL0501] MGDG(18:2(9Z,12Z)_18:3(9Z,12Z,15Z)) [chloroplastMembrane] + [GL0501] MGDG(18:3(9Z,12Z,15Z)/16:2(7Z,10Z)), prokaryotic [chloroplastMembrane] + 0.033898 prot_Q93Y07 [chloroplast] -> [GL0201] DG(18:2(9Z,12Z)_18:3(9Z,12Z,15Z)) [chloroplastMembrane] + [GL0501] DGDG(18:3(9Z,12Z,15Z)/16:2(7Z,10Z)), prokaryotic [chloroplastMembrane]
   Genes: SFR2
   KEGG R04472; MetaNetX MNXR148753

347. galactolipid galactosyltransferase, EC 2.4.1.184
   [GL0501] MGDG(18:3(9Z,12Z,15Z)/18:3(9Z,12Z,15Z)) [chloroplastMembrane] + [GL0501] MGDG(18:3(9Z,12Z,15Z)/16:2(7Z,10Z)), prokaryotic [chloroplastMembrane] + 0.033898 prot_Q93Y07 [chloroplast] -> [GL0201] DG(18:3(9Z,12Z,15Z)/18:3(9Z,12Z,15Z)) [chloroplastMembrane] + [GL0501] DGDG(18:3(9Z,12Z,15Z)/16:2(7Z,10Z)), prokaryotic [chloroplastMembrane]
   Genes: SFR2
   KEGG R04472; MetaNetX MNXR148753

348. galactolipid galactosyltransferase, EC 2.4.1.184
   [GL0501] MGDG(16:0/16:1(7Z)) [chloroplastMembrane] + [GL0501] MGDG(18:3(9Z,12Z,15Z)/16:3(7Z,10Z,13Z)), prokaryotic [chloroplastMembrane] + 0.033898 prot_Q93Y07 [chloroplast] -> [GL0201] DG(16:1(7Z)_16:0) [chloroplastMembrane] + [GL0501] DGDG(18:3(9Z,12Z,15Z)/16:3(7Z,10Z,13Z)), prokaryotic [chloroplastMembrane]
   Genes: SFR2
   KEGG R04472; MetaNetX MNXR148753

349. galactolipid galactosyltransferase, EC 2.4.1.184
   [GL0501] MGDG(18:2(9Z,12Z)_18:3(9Z,12Z,15Z)) [chloroplastMembrane] + [GL0501] MGDG(18:3(9Z,12Z,15Z)/16:3(7Z,10Z,13Z)), prokaryotic [chloroplastMembrane] + 0.033898 prot_Q93Y07 [chloroplast] -> [GL0501] DGDG(18:2(9Z,12Z)_18:3(9Z,12Z,15Z)) [chloroplastMembrane] + [GL0201] DG(18:3(9Z,12Z,15Z)/16:3(7Z,10Z,13Z)), prokaryotic [chloroplastMembrane]
   Genes: SFR2
   KEGG R04472; MetaNetX MNXR148753

350. phytyl ester synthase, EC 2.3.1.-
   [FA0706] 18:1(9Z)-acp [Oleoyl-(acyl-carrier-protein)] [chloroplast] + [GL0201] DG(18:3(9Z,12Z,15Z)/16:3(7Z,10Z,13Z)), prokaryotic [chloroplastMembrane] + 0.548569 prot_Q9ZVN2 [chloroplast] -> holo-[acyl-carrier-protein] [chloroplast] + [GL0301] TG(18:3(9Z,12Z,15Z)/16:3(7Z,10Z,13Z)/18:1(9Z)) [plastoglobuli]
   Genes: PES1

351. phytyl ester synthase, EC 2.3.1.-
   [FA0706] 18:1(9Z)-acp [Oleoyl-(acyl-carrier-protein)] [chloroplast] + [GL0201] DG(18:3(9Z,12Z,15Z)/16:3(7Z,10Z,13Z)), prokaryotic [chloroplastMembrane] + 0.55141 prot_Q9LW26 [chloroplast] -> holo-[acyl-carrier-protein] [chloroplast] + [GL0301] TG(18:3(9Z,12Z,15Z)/16:3(7Z,10Z,13Z)/18:1(9Z)) [plastoglobuli]
   Genes: PES2

352. phytyl ester synthase, EC 2.3.1.-
   [FA0705] CoA 18:2(9Z,12Z) [Linoleoyl-CoA] [chloroplastMembrane] + [GL0201] DG(18:3(9Z,12Z,15Z)/16:3(7Z,10Z,13Z)), prokaryotic [chloroplastMembrane] + 0.548569 prot_Q9ZVN2 [chloroplast] -> Coenzyme A [chloroplast] + [GL0301] TG(16:3(7Z,10Z,13Z)_18:2(9Z,12Z)_18:3(9Z,12Z,15Z)) [plastoglobuli]
   Genes: PES1

353. phytyl ester synthase, EC 2.3.1.-
   [FA0705] CoA 18:2(9Z,12Z) [Linoleoyl-CoA] [chloroplastMembrane] + [GL0201] DG(18:3(9Z,12Z,15Z)/16:3(7Z,10Z,13Z)), prokaryotic [chloroplastMembrane] + 0.55141 prot_Q9LW26 [chloroplast] -> Coenzyme A [chloroplast] + [GL0301] TG(16:3(7Z,10Z,13Z)_18:2(9Z,12Z)_18:3(9Z,12Z,15Z)) [plastoglobuli]
   Genes: PES2

354. phytyl ester synthase, EC 2.3.1.-
   [FA0705] CoA 18:3(9Z,12Z,15Z) [Linolenoyl-CoA] [chloroplastMembrane] + [GL0201] DG(18:3(9Z,12Z,15Z)/16:3(7Z,10Z,13Z)), prokaryotic [chloroplastMembrane] + 0.548569 prot_Q9ZVN2 [chloroplast] -> Coenzyme A [chloroplast] + [GL0301] TG(16:3(7Z,10Z,13Z)_18:3(9Z,12Z,15Z)_18:3(9Z,12Z,15Z)) [plastoglobuli]
   Genes: PES1

355. phytyl ester synthase, EC 2.3.1.-
   [FA0705] CoA 18:3(9Z,12Z,15Z) [Linolenoyl-CoA] [chloroplastMembrane] + [GL0201] DG(18:3(9Z,12Z,15Z)/16:3(7Z,10Z,13Z)), prokaryotic [chloroplastMembrane] + 0.55141 prot_Q9LW26 [chloroplast] -> Coenzyme A [chloroplast] + [GL0301] TG(16:3(7Z,10Z,13Z)_18:3(9Z,12Z,15Z)_18:3(9Z,12Z,15Z)) [plastoglobuli]
   Genes: PES2

356. phytyl ester synthase, EC 2.3.1.-
   [FA0706] 16:0-acp [Hexadecanoyl-[acyl-carrier-protein]] [chloroplast] + [GL0201] DG(18:3(9Z,12Z,15Z)/16:3(7Z,10Z,13Z)), prokaryotic [chloroplastMembrane] + 0.548569 prot_Q9ZVN2 [chloroplast] -> holo-[acyl-carrier-protein] [chloroplast] + [GL0301] TG(16:0_16:3(7Z,10Z,13Z)_18:3(9Z,12Z,15Z)) [plastoglobuli]
   Genes: PES1

357. phytyl ester synthase, EC 2.3.1.-
   [FA0706] 16:0-acp [Hexadecanoyl-[acyl-carrier-protein]] [chloroplast] + [GL0201] DG(18:3(9Z,12Z,15Z)/16:3(7Z,10Z,13Z)), prokaryotic [chloroplastMembrane] + 0.55141 prot_Q9LW26 [chloroplast] -> holo-[acyl-carrier-protein] [chloroplast] + [GL0301] TG(16:0_16:3(7Z,10Z,13Z)_18:3(9Z,12Z,15Z)) [plastoglobuli]
   Genes: PES2

358. phytyl ester synthase, EC 2.3.1.-
   [FA0705] CoA 16:1(7Z) [cis-hexadec-7-enoyl-CoA] [chloroplastMembrane] + [GL0201] DG(18:3(9Z,12Z,15Z)/16:3(7Z,10Z,13Z)), prokaryotic [chloroplastMembrane] + 0.548569 prot_Q9ZVN2 [chloroplast] -> Coenzyme A [chloroplast] + [GL0301] TG(18:3(9Z,12Z,15Z)/16:3(7Z,10Z,13Z)/16:1(7Z)) [plastoglobuli]
   Genes: PES1

359. phytyl ester synthase, EC 2.3.1.-
   [FA0705] CoA 16:1(7Z) [cis-hexadec-7-enoyl-CoA] [chloroplastMembrane] + [GL0201] DG(18:3(9Z,12Z,15Z)/16:3(7Z,10Z,13Z)), prokaryotic [chloroplastMembrane] + 0.55141 prot_Q9LW26 [chloroplast] -> Coenzyme A [chloroplast] + [GL0301] TG(18:3(9Z,12Z,15Z)/16:3(7Z,10Z,13Z)/16:1(7Z)) [plastoglobuli]
   Genes: PES2

360. phytyl ester synthase, EC 2.3.1.-
   [FA0705] CoA 16:2(7Z,10Z) [(7Z,10Z)-Hexadecadienoyl-CoA] [chloroplastMembrane] + [GL0201] DG(18:3(9Z,12Z,15Z)/16:3(7Z,10Z,13Z)), prokaryotic [chloroplastMembrane] + 0.548569 prot_Q9ZVN2 [chloroplast] -> Coenzyme A [chloroplast] + [GL0301] TG(16:2(7Z,10Z)_16:3(7Z,10Z,13Z)_18:3(9Z,12Z,15Z)) [plastoglobuli]
   Genes: PES1

361. phytyl ester synthase, EC 2.3.1.-
   [FA0705] CoA 16:2(7Z,10Z) [(7Z,10Z)-Hexadecadienoyl-CoA] [chloroplastMembrane] + [GL0201] DG(18:3(9Z,12Z,15Z)/16:3(7Z,10Z,13Z)), prokaryotic [chloroplastMembrane] + 0.55141 prot_Q9LW26 [chloroplast] -> Coenzyme A [chloroplast] + [GL0301] TG(16:2(7Z,10Z)_16:3(7Z,10Z,13Z)_18:3(9Z,12Z,15Z)) [plastoglobuli]
   Genes: PES2

362. phytyl ester synthase, EC 2.3.1.-
   [FA0705] CoA 16:3(7Z,10Z,13Z) [(7Z,10Z,13Z)-Hexadecatrienoyl-CoA] [chloroplastMembrane] + [GL0201] DG(18:3(9Z,12Z,15Z)/16:3(7Z,10Z,13Z)), prokaryotic [chloroplastMembrane] + 0.548569 prot_Q9ZVN2 [chloroplast] -> Coenzyme A [chloroplast] + [GL0301] TG(18:3(9Z,12Z,15Z)/16:3(7Z,10Z,13Z)/16:3(7Z,10Z,13Z)) [plastoglobuli]
   Genes: PES1

363. phytyl ester synthase, EC 2.3.1.-
   [FA0705] CoA 16:3(7Z,10Z,13Z) [(7Z,10Z,13Z)-Hexadecatrienoyl-CoA] [chloroplastMembrane] + [GL0201] DG(18:3(9Z,12Z,15Z)/16:3(7Z,10Z,13Z)), prokaryotic [chloroplastMembrane] + 0.55141 prot_Q9LW26 [chloroplast] -> Coenzyme A [chloroplast] + [GL0301] TG(18:3(9Z,12Z,15Z)/16:3(7Z,10Z,13Z)/16:3(7Z,10Z,13Z)) [plastoglobuli]
   Genes: PES2

364. phytyl ester synthase, EC 2.3.1.-
   [FA0706] 18:0-acp [Stearoyl-(acyl-carrier-protein)] [chloroplast] + [GL0201] DG(18:3(9Z,12Z,15Z)/16:3(7Z,10Z,13Z)), prokaryotic [chloroplastMembrane] + 0.548569 prot_Q9ZVN2 [chloroplast] -> holo-[acyl-carrier-protein] [chloroplast] + [GL0301] TG(18:3(9Z,12Z,15Z)/16:3(7Z,10Z,13Z)/18:0) [plastoglobuli]
   Genes: PES1

365. phytyl ester synthase, EC 2.3.1.-
   [FA0706] 18:0-acp [Stearoyl-(acyl-carrier-protein)] [chloroplast] + [GL0201] DG(18:3(9Z,12Z,15Z)/16:3(7Z,10Z,13Z)), prokaryotic [chloroplastMembrane] + 0.55141 prot_Q9LW26 [chloroplast] -> holo-[acyl-carrier-protein] [chloroplast] + [GL0301] TG(18:3(9Z,12Z,15Z)/16:3(7Z,10Z,13Z)/18:0) [plastoglobuli]
   Genes: PES2

366. galactolipid galactosyltransferase, EC 2.4.1.184
   [GL0501] MGDG(18:3(9Z,12Z,15Z)/18:3(9Z,12Z,15Z)) [chloroplastMembrane] + [GL0501] MGDG(18:3(9Z,12Z,15Z)/16:3(7Z,10Z,13Z)), prokaryotic [chloroplastMembrane] + 0.033898 prot_Q93Y07 [chloroplast] -> [GL0501] DGDG(18:3(9Z,12Z,15Z)/18:3(9Z,12Z,15Z)) [chloroplastMembrane] + [GL0201] DG(18:3(9Z,12Z,15Z)/16:3(7Z,10Z,13Z)), prokaryotic [chloroplastMembrane]
   Genes: SFR2
   KEGG R04472; MetaNetX MNXR148753

367. galactolipid galactosyltransferase, EC 2.4.1.184
   [GL0501] MGDG(18:3(9Z,12Z,15Z)/16:2(7Z,10Z)), prokaryotic [chloroplastMembrane] + [GL0501] MGDG(18:3(9Z,12Z,15Z)/16:3(7Z,10Z,13Z)), prokaryotic [chloroplastMembrane] + 0.033898 prot_Q93Y07 [chloroplast] -> [GL0501] DGDG(18:3(9Z,12Z,15Z)/16:2(7Z,10Z)), prokaryotic [chloroplastMembrane] + [GL0201] DG(18:3(9Z,12Z,15Z)/16:3(7Z,10Z,13Z)), prokaryotic [chloroplastMembrane]
   Genes: SFR2
   KEGG R04472; MetaNetX MNXR148753

368. galactolipid galactosyltransferase, EC 2.4.1.184
   [GL0501] MGDG(18:1(9Z)/18:2(9Z,12Z)) [chloroplastMembrane] + [GL0501] MGDG(18:3(9Z,12Z,15Z)/16:3(7Z,10Z,13Z)), prokaryotic [chloroplastMembrane] + 0.033898 prot_Q93Y07 [chloroplast] -> [GL0501] DGDG(18:1(9Z)_18:2(9Z,12Z)) [chloroplastMembrane] + [GL0201] DG(18:3(9Z,12Z,15Z)/16:3(7Z,10Z,13Z)), prokaryotic [chloroplastMembrane]
   Genes: SFR2
   KEGG R04472; MetaNetX MNXR148753

369. galactolipid galactosyltransferase, EC 2.4.1.184
   [GL0501] MGDG(18:2(9Z,12Z)/18:2(9Z,12Z)) [chloroplastMembrane] + [GL0501] MGDG(18:3(9Z,12Z,15Z)/16:3(7Z,10Z,13Z)), prokaryotic [chloroplastMembrane] + 0.033898 prot_Q93Y07 [chloroplast] -> [GL0501] DGDG(18:2(9Z,12Z)/18:2(9Z,12Z)) [chloroplastMembrane] + [GL0201] DG(18:3(9Z,12Z,15Z)/16:3(7Z,10Z,13Z)), prokaryotic [chloroplastMembrane]
   Genes: SFR2
   KEGG R04472; MetaNetX MNXR148753

370. galactolipid galactosyltransferase, EC 2.4.1.184
   [GL0501] MGDG(18:2(9Z,12Z)_18:3(9Z,12Z,15Z)) [chloroplastMembrane] + [GL0501] MGDG(18:3(9Z,12Z,15Z)/16:3(7Z,10Z,13Z)), prokaryotic [chloroplastMembrane] + 0.033898 prot_Q93Y07 [chloroplast] -> [GL0201] DG(18:2(9Z,12Z)_18:3(9Z,12Z,15Z)) [chloroplastMembrane] + [GL0501] DGDG(18:3(9Z,12Z,15Z)/16:3(7Z,10Z,13Z)), prokaryotic [chloroplastMembrane]
   Genes: SFR2
   KEGG R04472; MetaNetX MNXR148753

371. galactolipid galactosyltransferase, EC 2.4.1.184
   [GL0501] MGDG(18:3(9Z,12Z,15Z)/18:3(9Z,12Z,15Z)) [chloroplastMembrane] + [GL0501] MGDG(18:3(9Z,12Z,15Z)/16:3(7Z,10Z,13Z)), prokaryotic [chloroplastMembrane] + 0.033898 prot_Q93Y07 [chloroplast] -> [GL0201] DG(18:3(9Z,12Z,15Z)/18:3(9Z,12Z,15Z)) [chloroplastMembrane] + [GL0501] DGDG(18:3(9Z,12Z,15Z)/16:3(7Z,10Z,13Z)), prokaryotic [chloroplastMembrane]
   Genes: SFR2
   KEGG R04472; MetaNetX MNXR148753

372. galactolipid galactosyltransferase, EC 2.4.1.184
   [GL0501] MGDG(18:1(9Z)/18:2(9Z,12Z)) [chloroplastMembrane] + [GL0501] MGDG(18:2(9Z,12Z)_18:3(9Z,12Z,15Z)) [chloroplastMembrane] + 0.033898 prot_Q93Y07 [chloroplast] -> [GL0201] DG(18:1(9Z)_18:2(9Z,12Z)) [chloroplastMembrane] + [GL0501] DGDG(18:2(9Z,12Z)_18:3(9Z,12Z,15Z)) [chloroplastMembrane]
   Genes: SFR2
   KEGG R04472; MetaNetX MNXR148753

373. phytyl ester synthase, EC 2.3.1.-
   [FA0706] 18:1(9Z)-acp [Oleoyl-(acyl-carrier-protein)] [chloroplast] + [GL0201] DG(18:1(9Z)_18:2(9Z,12Z)) [chloroplastMembrane] + 0.548569 prot_Q9ZVN2 [chloroplast] -> holo-[acyl-carrier-protein] [chloroplast] + [GL0301] TG(18:1(9Z)/18:2(9Z,12Z)/18:1(9Z)) [plastoglobuli]
   Genes: PES1

374. phytyl ester synthase, EC 2.3.1.-
   [FA0706] 18:1(9Z)-acp [Oleoyl-(acyl-carrier-protein)] [chloroplast] + [GL0201] DG(18:1(9Z)_18:2(9Z,12Z)) [chloroplastMembrane] + 0.55141 prot_Q9LW26 [chloroplast] -> holo-[acyl-carrier-protein] [chloroplast] + [GL0301] TG(18:1(9Z)/18:2(9Z,12Z)/18:1(9Z)) [plastoglobuli]
   Genes: PES2

375. phytyl ester synthase, EC 2.3.1.-
   [FA0705] CoA 18:2(9Z,12Z) [Linoleoyl-CoA] [chloroplastMembrane] + [GL0201] DG(18:1(9Z)_18:2(9Z,12Z)) [chloroplastMembrane] + 0.548569 prot_Q9ZVN2 [chloroplast] -> Coenzyme A [chloroplast] + [GL0301] TG(18:1(9Z)_18:2(9Z,12Z)_18:2(9Z,12Z)) [plastoglobuli]
   Genes: PES1

376. phytyl ester synthase, EC 2.3.1.-
   [FA0705] CoA 18:2(9Z,12Z) [Linoleoyl-CoA] [chloroplastMembrane] + [GL0201] DG(18:1(9Z)_18:2(9Z,12Z)) [chloroplastMembrane] + 0.55141 prot_Q9LW26 [chloroplast] -> Coenzyme A [chloroplast] + [GL0301] TG(18:1(9Z)_18:2(9Z,12Z)_18:2(9Z,12Z)) [plastoglobuli]
   Genes: PES2

377. phytyl ester synthase, EC 2.3.1.-
   [FA0705] CoA 18:3(9Z,12Z,15Z) [Linolenoyl-CoA] [chloroplastMembrane] + [GL0201] DG(18:1(9Z)_18:2(9Z,12Z)) [chloroplastMembrane] + 0.548569 prot_Q9ZVN2 [chloroplast] -> Coenzyme A [chloroplast] + [GL0301] TG(18:1(9Z)_18:2(9Z,12Z)_18:3(9Z,12Z,15Z)) [plastoglobuli]
   Genes: PES1

378. phytyl ester synthase, EC 2.3.1.-
   [FA0705] CoA 18:3(9Z,12Z,15Z) [Linolenoyl-CoA] [chloroplastMembrane] + [GL0201] DG(18:1(9Z)_18:2(9Z,12Z)) [chloroplastMembrane] + 0.55141 prot_Q9LW26 [chloroplast] -> Coenzyme A [chloroplast] + [GL0301] TG(18:1(9Z)_18:2(9Z,12Z)_18:3(9Z,12Z,15Z)) [plastoglobuli]
   Genes: PES2

379. phytyl ester synthase, EC 2.3.1.-
   [FA0706] 16:0-acp [Hexadecanoyl-[acyl-carrier-protein]] [chloroplast] + [GL0201] DG(18:1(9Z)_18:2(9Z,12Z)) [chloroplastMembrane] + 0.548569 prot_Q9ZVN2 [chloroplast] -> holo-[acyl-carrier-protein] [chloroplast] + [GL0301] TG(16:0_18:1(9Z)_18:2(9Z,12Z)) [plastoglobuli]
   Genes: PES1

380. phytyl ester synthase, EC 2.3.1.-
   [FA0706] 16:0-acp [Hexadecanoyl-[acyl-carrier-protein]] [chloroplast] + [GL0201] DG(18:1(9Z)_18:2(9Z,12Z)) [chloroplastMembrane] + 0.55141 prot_Q9LW26 [chloroplast] -> holo-[acyl-carrier-protein] [chloroplast] + [GL0301] TG(16:0_18:1(9Z)_18:2(9Z,12Z)) [plastoglobuli]
   Genes: PES2

381. phytyl ester synthase, EC 2.3.1.-
   [FA0705] CoA 16:1(7Z) [cis-hexadec-7-enoyl-CoA] [chloroplastMembrane] + [GL0201] DG(18:1(9Z)_18:2(9Z,12Z)) [chloroplastMembrane] + 0.548569 prot_Q9ZVN2 [chloroplast] -> Coenzyme A [chloroplast] + [GL0301] TG(16:1(7Z)_18:1(9Z)_18:2(9Z,12Z)) [plastoglobuli]
   Genes: PES1

382. phytyl ester synthase, EC 2.3.1.-
   [FA0705] CoA 16:1(7Z) [cis-hexadec-7-enoyl-CoA] [chloroplastMembrane] + [GL0201] DG(18:1(9Z)_18:2(9Z,12Z)) [chloroplastMembrane] + 0.55141 prot_Q9LW26 [chloroplast] -> Coenzyme A [chloroplast] + [GL0301] TG(16:1(7Z)_18:1(9Z)_18:2(9Z,12Z)) [plastoglobuli]
   Genes: PES2

383. phytyl ester synthase, EC 2.3.1.-
   [FA0705] CoA 16:2(7Z,10Z) [(7Z,10Z)-Hexadecadienoyl-CoA] [chloroplastMembrane] + [GL0201] DG(18:1(9Z)_18:2(9Z,12Z)) [chloroplastMembrane] + 0.548569 prot_Q9ZVN2 [chloroplast] -> Coenzyme A [chloroplast] + [GL0301] TG(16:2(7Z,10Z)_18:1(9Z)_18:2(9Z,12Z)) [plastoglobuli]
   Genes: PES1

384. phytyl ester synthase, EC 2.3.1.-
   [FA0705] CoA 16:2(7Z,10Z) [(7Z,10Z)-Hexadecadienoyl-CoA] [chloroplastMembrane] + [GL0201] DG(18:1(9Z)_18:2(9Z,12Z)) [chloroplastMembrane] + 0.55141 prot_Q9LW26 [chloroplast] -> Coenzyme A [chloroplast] + [GL0301] TG(16:2(7Z,10Z)_18:1(9Z)_18:2(9Z,12Z)) [plastoglobuli]
   Genes: PES2

385. phytyl ester synthase, EC 2.3.1.-
   [FA0705] CoA 16:3(7Z,10Z,13Z) [(7Z,10Z,13Z)-Hexadecatrienoyl-CoA] [chloroplastMembrane] + [GL0201] DG(18:1(9Z)_18:2(9Z,12Z)) [chloroplastMembrane] + 0.548569 prot_Q9ZVN2 [chloroplast] -> Coenzyme A [chloroplast] + [GL0301] TG(16:3(7Z,10Z,13Z)_18:1(9Z)_18:2(9Z,12Z)) [plastoglobuli]
   Genes: PES1

386. phytyl ester synthase, EC 2.3.1.-
   [FA0705] CoA 16:3(7Z,10Z,13Z) [(7Z,10Z,13Z)-Hexadecatrienoyl-CoA] [chloroplastMembrane] + [GL0201] DG(18:1(9Z)_18:2(9Z,12Z)) [chloroplastMembrane] + 0.55141 prot_Q9LW26 [chloroplast] -> Coenzyme A [chloroplast] + [GL0301] TG(16:3(7Z,10Z,13Z)_18:1(9Z)_18:2(9Z,12Z)) [plastoglobuli]
   Genes: PES2

387. phytyl ester synthase, EC 2.3.1.-
   [FA0706] 18:0-acp [Stearoyl-(acyl-carrier-protein)] [chloroplast] + [GL0201] DG(18:1(9Z)_18:2(9Z,12Z)) [chloroplastMembrane] + 0.548569 prot_Q9ZVN2 [chloroplast] -> holo-[acyl-carrier-protein] [chloroplast] + [GL0301] TG(18:1(9Z)/18:2(9Z,12Z)/18:0) [plastoglobuli]
   Genes: PES1

388. phytyl ester synthase, EC 2.3.1.-
   [FA0706] 18:0-acp [Stearoyl-(acyl-carrier-protein)] [chloroplast] + [GL0201] DG(18:1(9Z)_18:2(9Z,12Z)) [chloroplastMembrane] + 0.55141 prot_Q9LW26 [chloroplast] -> holo-[acyl-carrier-protein] [chloroplast] + [GL0301] TG(18:1(9Z)/18:2(9Z,12Z)/18:0) [plastoglobuli]
   Genes: PES2

389. galactolipid galactosyltransferase, EC 2.4.1.184
   [GL0501] MGDG(18:1(9Z)/18:2(9Z,12Z)) [chloroplastMembrane] + [GL0501] MGDG(18:3(9Z,12Z,15Z)/18:3(9Z,12Z,15Z)) [chloroplastMembrane] + 0.033898 prot_Q93Y07 [chloroplast] -> [GL0201] DG(18:1(9Z)_18:2(9Z,12Z)) [chloroplastMembrane] + [GL0501] DGDG(18:3(9Z,12Z,15Z)/18:3(9Z,12Z,15Z)) [chloroplastMembrane]
   Genes: SFR2
   KEGG R04472; MetaNetX MNXR148753

390. galactolipid galactosyltransferase, EC 2.4.1.184
   [GL0501] MGDG(18:1(9Z)/18:2(9Z,12Z)) [chloroplastMembrane] + [GL0501] MGDG(18:3(9Z,12Z,15Z)/16:2(7Z,10Z)), prokaryotic [chloroplastMembrane] + 0.033898 prot_Q93Y07 [chloroplast] -> [GL0201] DG(18:1(9Z)_18:2(9Z,12Z)) [chloroplastMembrane] + [GL0501] DGDG(18:3(9Z,12Z,15Z)/16:2(7Z,10Z)), prokaryotic [chloroplastMembrane]
   Genes: SFR2
   KEGG R04472; MetaNetX MNXR148753

391. galactolipid galactosyltransferase, EC 2.4.1.184
   [GL0501] MGDG(16:1(7Z)/16:1(7Z)) [chloroplastMembrane] + [GL0501] MGDG(18:2(9Z,12Z)_18:3(9Z,12Z,15Z)) [chloroplastMembrane] + 0.033898 prot_Q93Y07 [chloroplast] -> [GL0201] DG(16:1(7Z)/16:1(7Z)) [chloroplastMembrane] + [GL0501] DGDG(18:2(9Z,12Z)_18:3(9Z,12Z,15Z)) [chloroplastMembrane]
   Genes: SFR2
   KEGG R04472; MetaNetX MNXR148753

392. galactolipid galactosyltransferase, EC 2.4.1.184
   [GL0501] MGDG(18:1(9Z)/18:2(9Z,12Z)) [chloroplastMembrane] + [GL0501] MGDG(18:3(9Z,12Z,15Z)/16:3(7Z,10Z,13Z)), prokaryotic [chloroplastMembrane] + 0.033898 prot_Q93Y07 [chloroplast] -> [GL0201] DG(18:1(9Z)_18:2(9Z,12Z)) [chloroplastMembrane] + [GL0501] DGDG(18:3(9Z,12Z,15Z)/16:3(7Z,10Z,13Z)), prokaryotic [chloroplastMembrane]
   Genes: SFR2
   KEGG R04472; MetaNetX MNXR148753

393. galactolipid galactosyltransferase, EC 2.4.1.184
   [GL0501] MGDG(18:1(9Z)/18:2(9Z,12Z)) [chloroplastMembrane] + [GL0501] MGDG(18:2(9Z,12Z)_18:3(9Z,12Z,15Z)) [chloroplastMembrane] + 0.033898 prot_Q93Y07 [chloroplast] -> [GL0201] DG(18:2(9Z,12Z)_18:3(9Z,12Z,15Z)) [chloroplastMembrane] + [GL0501] DGDG(18:1(9Z)_18:2(9Z,12Z)) [chloroplastMembrane]
   Genes: SFR2
   KEGG R04472; MetaNetX MNXR148753

394. galactolipid galactosyltransferase, EC 2.4.1.184
   [GL0501] MGDG(18:1(9Z)/18:2(9Z,12Z)) [chloroplastMembrane] + [GL0501] MGDG(18:3(9Z,12Z,15Z)/18:3(9Z,12Z,15Z)) [chloroplastMembrane] + 0.033898 prot_Q93Y07 [chloroplast] -> [GL0201] DG(18:3(9Z,12Z,15Z)/18:3(9Z,12Z,15Z)) [chloroplastMembrane] + [GL0501] DGDG(18:1(9Z)_18:2(9Z,12Z)) [chloroplastMembrane]
   Genes: SFR2
   KEGG R04472; MetaNetX MNXR148753

395. galactolipid galactosyltransferase, EC 2.4.1.184
   [GL0501] MGDG(18:2(9Z,12Z)/18:2(9Z,12Z)) [chloroplastMembrane] + [GL0501] MGDG(18:2(9Z,12Z)_18:3(9Z,12Z,15Z)) [chloroplastMembrane] + 0.033898 prot_Q93Y07 [chloroplast] -> [GL0201] DG(18:2(9Z,12Z)/18:2(9Z,12Z)) [chloroplastMembrane] + [GL0501] DGDG(18:2(9Z,12Z)_18:3(9Z,12Z,15Z)) [chloroplastMembrane]
   Genes: SFR2
   KEGG R04472; MetaNetX MNXR148753

396. phytyl ester synthase, EC 2.3.1.-
   [FA0706] 18:1(9Z)-acp [Oleoyl-(acyl-carrier-protein)] [chloroplast] + [GL0201] DG(18:2(9Z,12Z)/18:2(9Z,12Z)) [chloroplastMembrane] + 0.548569 prot_Q9ZVN2 [chloroplast] -> holo-[acyl-carrier-protein] [chloroplast] + [GL0301] TG(18:1(9Z)_18:2(9Z,12Z)_18:2(9Z,12Z)) [plastoglobuli]
   Genes: PES1

397. phytyl ester synthase, EC 2.3.1.-
   [FA0706] 18:1(9Z)-acp [Oleoyl-(acyl-carrier-protein)] [chloroplast] + [GL0201] DG(18:2(9Z,12Z)/18:2(9Z,12Z)) [chloroplastMembrane] + 0.55141 prot_Q9LW26 [chloroplast] -> holo-[acyl-carrier-protein] [chloroplast] + [GL0301] TG(18:1(9Z)_18:2(9Z,12Z)_18:2(9Z,12Z)) [plastoglobuli]
   Genes: PES2

398. phytyl ester synthase, EC 2.3.1.-
   [FA0705] CoA 18:2(9Z,12Z) [Linoleoyl-CoA] [chloroplastMembrane] + [GL0201] DG(18:2(9Z,12Z)/18:2(9Z,12Z)) [chloroplastMembrane] + 0.548569 prot_Q9ZVN2 [chloroplast] -> Coenzyme A [chloroplast] + [GL0301] TG(18:2(9Z,12Z)/18:2(9Z,12Z)/18:2(9Z,12Z)) [plastoglobuli]
   Genes: PES1

399. phytyl ester synthase, EC 2.3.1.-
   [FA0705] CoA 18:2(9Z,12Z) [Linoleoyl-CoA] [chloroplastMembrane] + [GL0201] DG(18:2(9Z,12Z)/18:2(9Z,12Z)) [chloroplastMembrane] + 0.55141 prot_Q9LW26 [chloroplast] -> Coenzyme A [chloroplast] + [GL0301] TG(18:2(9Z,12Z)/18:2(9Z,12Z)/18:2(9Z,12Z)) [plastoglobuli]
   Genes: PES2

400. phytyl ester synthase, EC 2.3.1.-
   [FA0705] CoA 18:3(9Z,12Z,15Z) [Linolenoyl-CoA] [chloroplastMembrane] + [GL0201] DG(18:2(9Z,12Z)/18:2(9Z,12Z)) [chloroplastMembrane] + 0.548569 prot_Q9ZVN2 [chloroplast] -> Coenzyme A [chloroplast] + [GL0301] TG(18:2(9Z,12Z)_18:2(9Z,12Z)_18:3(9Z,12Z,15Z)) [plastoglobuli]
   Genes: PES1

401. phytyl ester synthase, EC 2.3.1.-
   [FA0705] CoA 18:3(9Z,12Z,15Z) [Linolenoyl-CoA] [chloroplastMembrane] + [GL0201] DG(18:2(9Z,12Z)/18:2(9Z,12Z)) [chloroplastMembrane] + 0.55141 prot_Q9LW26 [chloroplast] -> Coenzyme A [chloroplast] + [GL0301] TG(18:2(9Z,12Z)_18:2(9Z,12Z)_18:3(9Z,12Z,15Z)) [plastoglobuli]
   Genes: PES2

402. phytyl ester synthase, EC 2.3.1.-
   [FA0706] 16:0-acp [Hexadecanoyl-[acyl-carrier-protein]] [chloroplast] + [GL0201] DG(18:2(9Z,12Z)/18:2(9Z,12Z)) [chloroplastMembrane] + 0.548569 prot_Q9ZVN2 [chloroplast] -> holo-[acyl-carrier-protein] [chloroplast] + [GL0301] TG(18:2(9Z,12Z)/18:2(9Z,12Z)/16:0) [plastoglobuli]
   Genes: PES1

403. phytyl ester synthase, EC 2.3.1.-
   [FA0706] 16:0-acp [Hexadecanoyl-[acyl-carrier-protein]] [chloroplast] + [GL0201] DG(18:2(9Z,12Z)/18:2(9Z,12Z)) [chloroplastMembrane] + 0.55141 prot_Q9LW26 [chloroplast] -> holo-[acyl-carrier-protein] [chloroplast] + [GL0301] TG(18:2(9Z,12Z)/18:2(9Z,12Z)/16:0) [plastoglobuli]
   Genes: PES2

404. phytyl ester synthase, EC 2.3.1.-
   [FA0705] CoA 16:1(7Z) [cis-hexadec-7-enoyl-CoA] [chloroplastMembrane] + [GL0201] DG(18:2(9Z,12Z)/18:2(9Z,12Z)) [chloroplastMembrane] + 0.548569 prot_Q9ZVN2 [chloroplast] -> Coenzyme A [chloroplast] + [GL0301] TG(16:1(7Z)_18:2(9Z,12Z)_18:2(9Z,12Z)) [plastoglobuli]
   Genes: PES1

405. phytyl ester synthase, EC 2.3.1.-
   [FA0705] CoA 16:1(7Z) [cis-hexadec-7-enoyl-CoA] [chloroplastMembrane] + [GL0201] DG(18:2(9Z,12Z)/18:2(9Z,12Z)) [chloroplastMembrane] + 0.55141 prot_Q9LW26 [chloroplast] -> Coenzyme A [chloroplast] + [GL0301] TG(16:1(7Z)_18:2(9Z,12Z)_18:2(9Z,12Z)) [plastoglobuli]
   Genes: PES2

406. phytyl ester synthase, EC 2.3.1.-
   [FA0705] CoA 16:2(7Z,10Z) [(7Z,10Z)-Hexadecadienoyl-CoA] [chloroplastMembrane] + [GL0201] DG(18:2(9Z,12Z)/18:2(9Z,12Z)) [chloroplastMembrane] + 0.548569 prot_Q9ZVN2 [chloroplast] -> Coenzyme A [chloroplast] + [GL0301] TG(16:2(7Z,10Z)_18:2(9Z,12Z)_18:2(9Z,12Z)) [plastoglobuli]
   Genes: PES1

407. phytyl ester synthase, EC 2.3.1.-
   [FA0705] CoA 16:2(7Z,10Z) [(7Z,10Z)-Hexadecadienoyl-CoA] [chloroplastMembrane] + [GL0201] DG(18:2(9Z,12Z)/18:2(9Z,12Z)) [chloroplastMembrane] + 0.55141 prot_Q9LW26 [chloroplast] -> Coenzyme A [chloroplast] + [GL0301] TG(16:2(7Z,10Z)_18:2(9Z,12Z)_18:2(9Z,12Z)) [plastoglobuli]
   Genes: PES2

408. phytyl ester synthase, EC 2.3.1.-
   [FA0705] CoA 16:3(7Z,10Z,13Z) [(7Z,10Z,13Z)-Hexadecatrienoyl-CoA] [chloroplastMembrane] + [GL0201] DG(18:2(9Z,12Z)/18:2(9Z,12Z)) [chloroplastMembrane] + 0.548569 prot_Q9ZVN2 [chloroplast] -> Coenzyme A [chloroplast] + [GL0301] TG(16:3(7Z,10Z,13Z)_18:2(9Z,12Z)_18:2(9Z,12Z)) [plastoglobuli]
   Genes: PES1

409. phytyl ester synthase, EC 2.3.1.-
   [FA0705] CoA 16:3(7Z,10Z,13Z) [(7Z,10Z,13Z)-Hexadecatrienoyl-CoA] [chloroplastMembrane] + [GL0201] DG(18:2(9Z,12Z)/18:2(9Z,12Z)) [chloroplastMembrane] + 0.55141 prot_Q9LW26 [chloroplast] -> Coenzyme A [chloroplast] + [GL0301] TG(16:3(7Z,10Z,13Z)_18:2(9Z,12Z)_18:2(9Z,12Z)) [plastoglobuli]
   Genes: PES2

410. phytyl ester synthase, EC 2.3.1.-
   [FA0706] 18:0-acp [Stearoyl-(acyl-carrier-protein)] [chloroplast] + [GL0201] DG(18:2(9Z,12Z)/18:2(9Z,12Z)) [chloroplastMembrane] + 0.548569 prot_Q9ZVN2 [chloroplast] -> holo-[acyl-carrier-protein] [chloroplast] + [GL0301] TG(18:2(9Z,12Z)/18:2(9Z,12Z)/18:0) [plastoglobuli]
   Genes: PES1

411. phytyl ester synthase, EC 2.3.1.-
   [FA0706] 18:0-acp [Stearoyl-(acyl-carrier-protein)] [chloroplast] + [GL0201] DG(18:2(9Z,12Z)/18:2(9Z,12Z)) [chloroplastMembrane] + 0.55141 prot_Q9LW26 [chloroplast] -> holo-[acyl-carrier-protein] [chloroplast] + [GL0301] TG(18:2(9Z,12Z)/18:2(9Z,12Z)/18:0) [plastoglobuli]
   Genes: PES2

412. galactolipid galactosyltransferase, EC 2.4.1.184
   [GL0501] MGDG(18:2(9Z,12Z)/18:2(9Z,12Z)) [chloroplastMembrane] + [GL0501] MGDG(18:3(9Z,12Z,15Z)/18:3(9Z,12Z,15Z)) [chloroplastMembrane] + 0.033898 prot_Q93Y07 [chloroplast] -> [GL0201] DG(18:2(9Z,12Z)/18:2(9Z,12Z)) [chloroplastMembrane] + [GL0501] DGDG(18:3(9Z,12Z,15Z)/18:3(9Z,12Z,15Z)) [chloroplastMembrane]
   Genes: SFR2
   KEGG R04472; MetaNetX MNXR148753

413. galactolipid galactosyltransferase, EC 2.4.1.184
   [GL0501] MGDG(18:2(9Z,12Z)/18:2(9Z,12Z)) [chloroplastMembrane] + [GL0501] MGDG(18:3(9Z,12Z,15Z)/16:2(7Z,10Z)), prokaryotic [chloroplastMembrane] + 0.033898 prot_Q93Y07 [chloroplast] -> [GL0201] DG(18:2(9Z,12Z)/18:2(9Z,12Z)) [chloroplastMembrane] + [GL0501] DGDG(18:3(9Z,12Z,15Z)/16:2(7Z,10Z)), prokaryotic [chloroplastMembrane]
   Genes: SFR2
   KEGG R04472; MetaNetX MNXR148753

414. galactolipid galactosyltransferase, EC 2.4.1.184
   [GL0501] MGDG(18:2(9Z,12Z)/18:2(9Z,12Z)) [chloroplastMembrane] + [GL0501] MGDG(18:3(9Z,12Z,15Z)/16:3(7Z,10Z,13Z)), prokaryotic [chloroplastMembrane] + 0.033898 prot_Q93Y07 [chloroplast] -> [GL0201] DG(18:2(9Z,12Z)/18:2(9Z,12Z)) [chloroplastMembrane] + [GL0501] DGDG(18:3(9Z,12Z,15Z)/16:3(7Z,10Z,13Z)), prokaryotic [chloroplastMembrane]
   Genes: SFR2
   KEGG R04472; MetaNetX MNXR148753

415. galactolipid galactosyltransferase, EC 2.4.1.184
   [GL0501] MGDG(18:2(9Z,12Z)/18:2(9Z,12Z)) [chloroplastMembrane] + [GL0501] MGDG(18:2(9Z,12Z)_18:3(9Z,12Z,15Z)) [chloroplastMembrane] + 0.033898 prot_Q93Y07 [chloroplast] -> [GL0201] DG(18:2(9Z,12Z)_18:3(9Z,12Z,15Z)) [chloroplastMembrane] + [GL0501] DGDG(18:2(9Z,12Z)/18:2(9Z,12Z)) [chloroplastMembrane]
   Genes: SFR2
   KEGG R04472; MetaNetX MNXR148753

416. galactolipid galactosyltransferase, EC 2.4.1.184
   [GL0501] MGDG(18:2(9Z,12Z)/18:2(9Z,12Z)) [chloroplastMembrane] + [GL0501] MGDG(18:3(9Z,12Z,15Z)/18:3(9Z,12Z,15Z)) [chloroplastMembrane] + 0.033898 prot_Q93Y07 [chloroplast] -> [GL0201] DG(18:3(9Z,12Z,15Z)/18:3(9Z,12Z,15Z)) [chloroplastMembrane] + [GL0501] DGDG(18:2(9Z,12Z)/18:2(9Z,12Z)) [chloroplastMembrane]
   Genes: SFR2
   KEGG R04472; MetaNetX MNXR148753

Subsystem: lipid remodeling, cold stress